MetaCyc:2-carboxy-1,4-naphthoquinol biosynthesis in an organism or community that the file does not name
Subsystem of Model Exported from COBRA Toolbox (emilpaulitz/PCM), a genome-scale metabolic model of an organism or community that the file does not name. It holds 11 reactions and 4 genes.

reaction | equation | compartment | EC | gene rule | PMID
chorismate hydroxymutase | 2 H+, proton + Chorismate + 2.85024 prot_Q9M9V6 => Isochorismate | chloroplast | 5.4.4.2 | At1g18870 | -
chorismate hydroxymutase (reversible) | Isochorismate + 9.62747 prot_Q9M9V6 => 2 H+, proton + Chorismate | chloroplast | 5.4.4.2 | At1g18870 | -
chorismate hydroxymutase | 2 H+, proton + Chorismate + 2.85887 prot_Q9S7H8 => Isochorismate | chloroplast | 5.4.4.2 | At1g74710 | -
chorismate hydroxymutase (reversible) | Isochorismate + 9.65664 prot_Q9S7H8 => 2 H+, proton + Chorismate | chloroplast | 5.4.4.2 | At1g74710 | -
O-succinylbenzoate:CoA ligase (AMP-forming) | Adenosine 5-triphosphate + 3 H+, proton + 2-Succinylbenzoate + Coenzyme A + 6.56457 prot_Q8VYJ1 => Adenosine 5-monophosphate + Diphosphate, Pyrophosphate + 2-Succinylbenzoyl-CoA | chloroplast | 6.2.1.26 | At1g30520 | -
4-(2-carboxyphenyl)-4-oxobutanoyl-CoA dehydratase (cyclizing) | 2-Succinylbenzoyl-CoA + 0.447505 prot_standard => H2O, water + 1,4-Dihydroxy-2-naphthoyl-CoA | chloroplast | 4.1.3.36 | - | -
1,4-dihydroxy-2-naphthoyl-CoA hydrolase | H2O, water + 1,4-Dihydroxy-2-naphthoyl-CoA + 0.447505 prot_standard => 4 H+, proton + 1,4-Dihydroxy-2-naphthoate + Coenzyme A | chloroplast | 3.1.2.28 | - | -
1,4-dihydroxy-2-naphthoyl-CoA hydrolase (reversible) | 4 H+, proton + 1,4-Dihydroxy-2-naphthoate + Coenzyme A + 0.447505 prot_standard => H2O, water + 1,4-Dihydroxy-2-naphthoyl-CoA | chloroplast | 3.1.2.28 | - | -
2-succinyl-5-enolpyruvyl-6-hydroxy-3-cyclohexene-1-carboxylate synthase | alpha-Ketoglutarate, 2-Oxoglutarate + 2 H+, proton + Isochorismate + 1056.57 prot_Q15KI9 => 2-Succinyl-5-enolpyruvyl-6-hydroxy-3-cyclohexene-1-carboxylate + CO2, carbon dioxide | chloroplast | 2.2.1.9 | At1g68890/At1g68900 | -
2-succinyl-6-hydroxy-2,4-cyclohexadiene-1-carboxylate synthase | 2-Succinyl-5-enolpyruvyl-6-hydroxy-3-cyclohexene-1-carboxylate + 0.316337 prot_Q15KI9 => Pyruvate + H+, proton + (1R,6R)-6-Hydroxy-2-succinylcyclohexa-2,4-diene-1-carboxylate | chloroplast | 4.2.99.20 | At1g68890/At1g68900 | -
(1R,6R)-6-hydroxy-2-succinylcyclohexa-2,4-diene-1-carboxylate hydrolyase (2-succinylbenzoate-forming) | (1R,6R)-6-Hydroxy-2-succinylcyclohexa-2,4-diene-1-carboxylate + 0.433019 prot_Q15KI9 => H2O, water + 2-Succinylbenzoate | chloroplast | 4.2.1.113 | At1g68890/At1g68900 | -

Genes: At1g18870, At1g74710, At1g30520, At1g68890/At1g68900